SRR9220169.asm1 (Gibbons-Lab/2021_microbiome_course_data): Pyrimidine metabolism
Organism: an organism or community that the file does not name
7 reactions and 5 genes.
The model file names no subsystems; reactions are grouped by the subsystem or pathway that their identifiers have in BiGG, VMH, KEGG or MetaCyc, so a group may be only a fragment of its pathway.

reaction | equation | compartment | EC | gene rule | PMID
DCMP deaminase | DCMP + H2O + H+ => DUMP + Ammonium | cytosol | 3.5.4.12 | k141_20_22 | -
Pyrimidine-nucleoside phosphorylase (cytosine) | Cytosine + Alpha-D-Ribose 1-phosphate <=> Cytidine + Phosphate | cytosol | 2.4.2.2 | k141_48_23 | -
ITP:cytidine 5'-phosphotransferase | Cytidine + ITP => CMP + H+ + IDP | cytosol | 2.7.1.48 | k141_28_79 | -
Pyruvate kinase(5) | H+ + IDP + Phosphoenolpyruvate => ITP + Pyruvate | cytosol | 2.7.1.40 | k141_13_7 | -
Uridine kinase (ITP:Uridine) | ITP + Uridine => H+ + IDP + UMP | cytosol | 2.7.1.48 | k141_28_79 | -
RNTR3_2 | CTP + Reduced FMN => DCTP + FMN C17H19N4O9P + H2O | cytosol | - | k141_35_6 | -
RNTR4_2 | Reduced FMN + UTP => DUTP + FMN C17H19N4O9P + H2O | cytosol | - | k141_35_6 | -

Genes: k141_20_22, k141_28_79, k141_13_7, k141_48_23, k141_35_6